Valine, leucine and isoleucine degradation in an organism or community that the file does not name
Subsystem of NL_bin_18_pep (JianfengLiu1/Biohydrogen_GEMs_iMeta), a genome-scale metabolic model of an organism or community that the file does not name. It holds 7 reactions and 3 genes.
The model file names no subsystems; reactions are grouped by the subsystem or pathway that their identifiers have in BiGG, VMH, KEGG or MetaCyc, so a group may be only a fragment of its pathway.

reaction | equation | compartment | EC | gene rule | PMID
2 Methylprop 2 enoyl CoA  2 Methylbut 2 enoyl CoA | Trans-2-Methylbut-2-enoyl-CoA + H2O -> (S)-3-Hydroxy-2-methylbutyryl-CoA | cytosol | 4.2.1.17 | - | -
3 hydroxyacyl CoA dehydrogenase  2 Methylacetoacetyl CoA | (S)-3-Hydroxy-2-methylbutyryl-CoA + NAD+ <-> 2-Methyl-3-acetoacetyl-CoA + H+ + NADH | cytosol | 1.1.1.178, 1.1.1.35 | NL_bin_18_GM000219 | -
2-Methylacetyl-CoA thiolase | 2-Methyl-3-acetoacetyl-CoA + CoA -> Acetyl-CoA + Propanoyl-CoA | cytosol | 2.3.1.16, 2.3.1.9 | NL_bin_18_GM000687 | -
2-oxoisovalerate dehydrogenase (acylating; 4-methyl-2-oxopentaoate) | 4-Methyl-2-oxopentanoate + CoA + NAD+ <-> CO2 + Isovaleryl-CoA + NADH | cytosol | 1.2.1.25 | NL_bin_18_GM001050 | -
2-oxoisovalerate dehydrogenase (acylating; 3-methyl-2-oxobutanoate) | 3-Methyl-2-oxobutanoate + CoA + NAD+ -> CO2 + Isobutyryl-CoA + NADH | cytosol | 1.2.1.25 | NL_bin_18_GM001050 | -
R02661 | FAD + Isobutyryl-CoA <-> 2-Methylprop-2-enoyl-CoA + FADH2 | cytosol | - | - | -
2-oxoisovalerate dehydrogenase (acylating; 3-methyl-2-oxopentanoate) | (S)-3-Methyl-2-oxopentanoate + CoA + NAD+ -> 2-Methylbutanoyl-CoA + CO2 + NADH | cytosol | 1.2.1.25 | NL_bin_18_GM001050 | -

Genes: NL_bin_18_GM000219, NL_bin_18_GM000687, NL_bin_18_GM001050